Thiamine metabolism in Propionibacterium acnes HL096PA1
Subsystem of Path2Models BMID000000142434, a genome-scale metabolic model of Propionibacterium acnes HL096PA1. It holds 9 reactions and 9 genes.
The model assigns no subsystems; reactions are grouped by the KEGG pathway of their KEGG reaction, so a group may be only a fragment of its pathway. Arrows are two-way because the pipeline did not curate directions.

1. glycine oxidase, EC 1.4.3.19
   2-iminoacetate ⇌ glycine  (intracellular)
   Genes: PAGK_0539
   KEGG R07463

2. L-cysteine:[ThiI] sulfurtransferase, EC 2.8.1.7
   L-cysteine zwitterion + [Enzyme]-cysteine ⇌ L-alanine zwitterion + [Enzyme]-S-sulfanylcysteine  (intracellular)
   Genes: PAGK_0635 or PAGK_1037
   KEGG R07460

3. ATP:4-methyl-5-(2-hydroxyethyl)-thiazole 2-phosphotransferase, EC 2.7.1.50
   H(+) + ADP + 4-methyl-5-(2-phosphonatooxyethyl)thiazole(2-) ⇌ ATP + 5-(2-hydroxyethyl)-4-methylthiazole  (intracellular)
   Genes: PAGK_1264
   KEGG R04448

4. ATP:4-amino-2-methyl-5-phosphomethylpyrimidine phosphotransferase, EC 2.7.4.7
   2-Methyl-4-amino-5-hydroxymethylpyrimidine diphosphate + ADP ⇌ ATP + 4-amino-2-methyl-5-phosphonatomethylpyrimidine(2-)  (intracellular)
   Genes: PAGK_0110
   KEGG R04509

5. ATP:4-amino-5-hydroxymethyl-2-methylpyrimidine 5-phosphotransferase, EC 2.7.1.49
   H(+) + ADP + 4-amino-2-methyl-5-phosphonatomethylpyrimidine(2-) ⇌ ATP + 4-amino-5-hydroxymethyl-2-methylpyrimidine  (intracellular)
   Genes: PAGK_0110
   KEGG R03471

6. 2-methyl-4-amino-5-hydroxymethylpyrimidine-diphosphate:4-methyl-5-(2-phosphoethyl)-thiazole 2-methyl-4-aminopyridine-5-methenyltransferase, EC 2.5.1.3
   H(+) + 2-Methyl-4-amino-5-hydroxymethylpyrimidine diphosphate + 4-methyl-5-(2-phosphonatooxyethyl)thiazole(2-) ⇌ diphosphate(3-) + thiamine(1+) monophosphate(2-)  (intracellular)
   Genes: PAGK_0112 or PAGK_1263
   KEGG R03223

7. ATP:thiamin-phosphate phosphotransferase, EC 2.7.4.16
   ATP + thiamine(1+) monophosphate(2-) ⇌ ADP + Thiamine diphosphate  (intracellular)
   Genes: PAGK_0823
   KEGG R00617

8. Thiamin diphosphate phosphohydrolase, EC 3.6.1.15
   H2O + Thiamine diphosphate ⇌ H(+) + thiamine(1+) monophosphate(2-) + phosphate  (intracellular)
   Genes: PAGK_0823
   KEGG R00615

9. 1-Deoxy-D-xylulose-5-phosphate pyruvate-lyase (carboxylating), EC 2.2.1.7
   H(+) + pyruvate + D-glyceraldehyde 3-phosphate ⇌ CO(2) + 1-deoxy-D-xylulose 5-phosphate(2-)  (intracellular)
   Genes: PAGK_1089
   KEGG R05636